Aminoacyl-tRNA biosynthesis in Komagataella pastoris
Subsystem of Pichia pastoris (Schwebus/DTU_Biobuilders_2021), a genome-scale metabolic model of Komagataella pastoris. It holds 50 reactions and 41 genes.

- ATP_C10H16N5O13P3 + L-Tyrosine_C9H11NO3 + tRNA(Tyr)_C15H21N5O10PR(C5H8O6PR)n -> Diphosphate_P2H4O7 + AMP_C10H14N5O7P + L-Tyrosyl-tRNA(Tyr)_C24H30N6O12PR(C5H8O6PR)n in the mitochondrion. L-Tyrosine:tRNA(Tyr) ligase (AMP-forming), encoded by PAS_chr3_1110.
- ATP_C10H16N5O13P3 + L-Tyrosine_C9H11NO3 + tRNA(Tyr)_C15H21N5O10PR(C5H8O6PR)n -> Diphosphate_P2H4O7 + AMP_C10H14N5O7P + L-Tyrosyl-tRNA(Tyr)_C24H30N6O12PR(C5H8O6PR)n in the cytosol. L-Tyrosine:tRNA(Tyr) ligase (AMP-forming), encoded by PAS_chr4_0522.
- ATP_C10H16N5O13P3 + L-Methionine_C5H11NO2S + tRNA(Met)_C15H21N5O10PR(C5H8O6PR)n -> Diphosphate_P2H4O7 + AMP_C10H14N5O7P + L-Methionyl-tRNA_C20H30N6O11PSR(C5H8O6PR)n in the mitochondrion. L-Methionine:tRNAMet ligase (AMP-forming), encoded by PAS_chr2-1_0396.
- 10-Formyltetrahydrofolate_C20H23N7O7 + L-Methionyl-tRNA_C20H30N6O11PSR(C5H8O6PR)n -> Tetrahydrofolate_C19H23N7O6 + N-Formylmethionyl-tRNA_C21H30N6O12PSR(C5H8O6PR)n in the mitochondrion. 10-Formyltetrahydrofolate:L-methionyl-tRNA N-formyltransferase, encoded by PAS_chr1-1_0212.
- ATP_C10H16N5O13P3 + L-Methionine_C5H11NO2S + tRNA(Met)_C15H21N5O10PR(C5H8O6PR)n -> Diphosphate_P2H4O7 + AMP_C10H14N5O7P + L-Methionyl-tRNA_C20H30N6O11PSR(C5H8O6PR)n in the cytosol. L-Methionine:tRNAMet ligase (AMP-forming), encoded by PAS_chr2-1_0346.
- ATP_C10H16N5O13P3 + L-Serine_C3H7NO3 + tRNA(Ser)_C10H17O10PR2(C5H8O6PR)n -> Diphosphate_P2H4O7 + AMP_C10H14N5O7P + L-Seryl-tRNA(Ser)_C13H22NO12PR2(C5H8O6PR)n in the mitochondrion. L-Serine:tRNA(Ser) ligase (AMP-forming), encoded by PAS_chr1-4_0104.
- ATP_C10H16N5O13P3 + L-Serine_C3H7NO3 + tRNA(Ser)_C10H17O10PR2(C5H8O6PR)n -> Diphosphate_P2H4O7 + AMP_C10H14N5O7P + L-Seryl-tRNA(Ser)_C13H22NO12PR2(C5H8O6PR)n in the cytosol. L-Serine:tRNA(Ser) ligase (AMP-forming), encoded by PAS_chr1-4_0463.
- ATP_C10H16N5O13P3 + L-Serine_C3H7NO3 + tRNA(Sec)_C10H17O10PR2(C5H8O6PR)n -> Diphosphate_P2H4O7 + AMP_C10H14N5O7P + L-Seryl-tRNA(Sec)_C13H22NO12PR2(C5H8O6PR)n in the mitochondrion. L-serine:tRNASec ligase (AMP-forming), encoded by PAS_chr1-4_0104.
- ATP_C10H16N5O13P3 + L-Serine_C3H7NO3 + tRNA(Sec)_C10H17O10PR2(C5H8O6PR)n -> Diphosphate_P2H4O7 + AMP_C10H14N5O7P + L-Seryl-tRNA(Sec)_C13H22NO12PR2(C5H8O6PR)n in the cytosol. L-serine:tRNASec ligase (AMP-forming), encoded by PAS_chr1-4_0463.
- ATP_C10H16N5O13P3 + L-Aspartate_C4H7NO4 + tRNA(Asp)_C10H17O10PR2(C5H8O6PR)n -> Diphosphate_P2H4O7 + AMP_C10H14N5O7P + L-Aspartyl-tRNA(Asp)_C14H22NO13PR2(C5H8O6PR)n in the cytosol. L-Aspartate:tRNA(Asp) ligase (AMP-forming), encoded by PAS_chr1-4_0095.
- ATP_C10H16N5O13P3 + L-Aspartate_C4H7NO4 + tRNA(Asp)_C10H17O10PR2(C5H8O6PR)n -> Diphosphate_P2H4O7 + AMP_C10H14N5O7P + L-Aspartyl-tRNA(Asp)_C14H22NO13PR2(C5H8O6PR)n in the mitochondrion. L-Aspartate:tRNA(Asp) ligase (AMP-forming), encoded by PAS_chr4_0101.
- ATP_C10H16N5O13P3 + Glycine_C2H5NO2 + tRNA(Gly)_C10H17O10PR2(C5H8O6PR)n -> Diphosphate_P2H4O7 + AMP_C10H14N5O7P + Glycyl-tRNA(Gly)_C12H20NO11PR2(C5H8O6PR)n in the cytosol. Glycine:tRNA(Gly) ligase (AMP-forming), encoded by PAS_chr3_0376.
- ATP_C10H16N5O13P3 + Glycine_C2H5NO2 + tRNA(Gly)_C10H17O10PR2(C5H8O6PR)n -> Diphosphate_P2H4O7 + AMP_C10H14N5O7P + Glycyl-tRNA(Gly)_C12H20NO11PR2(C5H8O6PR)n in the mitochondrion. Glycine:tRNA(Gly) ligase (AMP-forming), encoded by PAS_chr3_0376.
- ATP_C10H16N5O13P3 + L-Proline_C5H9NO2 + tRNA(Pro)_C10H17O10PR2(C5H8O6PR)n -> Diphosphate_P2H4O7 + AMP_C10H14N5O7P + L-Prolyl-tRNA(Pro)_C15H24NO11PR2(C5H8O6PR)n in the cytosol. L-Proline:tRNA(Pro) ligase (AMP-forming), encoded by PAS_chr2-2_0209.
- ATP_C10H16N5O13P3 + L-Proline_C5H9NO2 + tRNA(Pro)_C10H17O10PR2(C5H8O6PR)n -> Diphosphate_P2H4O7 + AMP_C10H14N5O7P + L-Prolyl-tRNA(Pro)_C15H24NO11PR2(C5H8O6PR)n in the mitochondrion. L-Proline:tRNA(Pro) ligase (AMP-forming), encoded by PAS_chr1-1_0391.
- ATP_C10H16N5O13P3 + L-Cysteine_C3H7NO2S + tRNA(Cys)_C15H21N5O10PR(C5H8O6PR)n -> Diphosphate_P2H4O7 + AMP_C10H14N5O7P + L-Cysteinyl-tRNA(Cys)_C18H26N6O11PSR(C5H8O6PR)n in the cytosol. L-Cysteine:tRNA(Cys) ligase (AMP-forming), encoded by PAS_chr1-4_0514.
- ATP_C10H16N5O13P3 + L-Cysteine_C3H7NO2S + tRNA(Cys)_C15H21N5O10PR(C5H8O6PR)n -> Diphosphate_P2H4O7 + AMP_C10H14N5O7P + L-Cysteinyl-tRNA(Cys)_C18H26N6O11PSR(C5H8O6PR)n in the mitochondrion. L-Cysteine:tRNA(Cys) ligase (AMP-forming), no gene assigned.
- ATP_C10H16N5O13P3 + L-Glutamine_C5H10N2O3 + tRNA(Gln)_C15H21N5O10PR(C5H8O6PR)n -> Diphosphate_P2H4O7 + AMP_C10H14N5O7P + Glutaminyl-tRNA_C20H29N7O12PR(C5H8O6PR)n in the cytosol. L-Glutamine:tRNA(Gln) ligase (AMP-forming), encoded by PAS_chr3_0285.
- ATP_C10H16N5O13P3 + L-Glutamine_C5H10N2O3 + tRNA(Gln)_C15H21N5O10PR(C5H8O6PR)n -> Diphosphate_P2H4O7 + AMP_C10H14N5O7P + Glutaminyl-tRNA_C20H29N7O12PR(C5H8O6PR)n in the mitochondrion. L-Glutamine:tRNA(Gln) ligase (AMP-forming), no gene assigned.
- ATP_C10H16N5O13P3 + L-Arginine_C6H14N4O2 + tRNA(Arg)_C15H21N5O10PR(C5H8O6PR)n -> Diphosphate_P2H4O7 + AMP_C10H14N5O7P + L-Arginyl-tRNA(Arg)_C21H33N9O11PR(C5H8O6PR)n in the mitochondrion. L-Arginine:tRNA(Arg) ligase (AMP-forming), no gene assigned.
- ATP_C10H16N5O13P3 + L-Tryptophan_C11H12N2O2 + tRNA(Trp)_C15H21N5O10PR(C5H8O6PR)n -> Diphosphate_P2H4O7 + AMP_C10H14N5O7P + L-Tryptophanyl-tRNA(Trp)_C26H31N7O11PR(C5H8O6PR)n in the mitochondrion. L-Tryptophan -tRNA(Trp) ligase (AMP-forming), encoded by PAS_chr2-2_0245.
- ATP_C10H16N5O13P3 + L-Tryptophan_C11H12N2O2 + tRNA(Trp)_C15H21N5O10PR(C5H8O6PR)n -> Diphosphate_P2H4O7 + AMP_C10H14N5O7P + L-Tryptophanyl-tRNA(Trp)_C26H31N7O11PR(C5H8O6PR)n in the cytosol. L-Tryptophan -tRNA(Trp) ligase (AMP-forming), encoded by PAS_chr3_0165.
- ATP_C10H16N5O13P3 + L-Phenylalanine_C9H11NO2 + tRNA(Phe)_C10H17O10PR2(C5H8O6PR)n -> Diphosphate_P2H4O7 + AMP_C10H14N5O7P + L-Phenylalanyl-tRNA(Phe)_C19H26NO11PR2(C5H8O6PR)n in the cytosol. L-Phenylalanine:tRNA(Ala) ligase (AMP-forming), encoded by PAS_chr3_0144 and PAS_chr4_0276.
- ATP_C10H16N5O13P3 + L-Phenylalanine_C9H11NO2 + tRNA(Phe)_C10H17O10PR2(C5H8O6PR)n -> Diphosphate_P2H4O7 + AMP_C10H14N5O7P + L-Phenylalanyl-tRNA(Phe)_C19H26NO11PR2(C5H8O6PR)n in the mitochondrion. L-Phenylalanine:tRNA(Ala) ligase (AMP-forming), encoded by PAS_chr1-4_0558.
- ATP_C10H16N5O13P3 + L-Histidine_C6H9N3O2 + tRNA(His)_C10H17O10PR2(C5H8O6PR)n -> Diphosphate_P2H4O7 + AMP_C10H14N5O7P + L-Histidyl-tRNA(His)_C16H24N3O11PR2(C5H8O6PR)n in the cytosol. L-Histidine:tRNA(His) ligase (AMP-forming), encoded by PAS_chr1-3_0244.
- ATP_C10H16N5O13P3 + L-Histidine_C6H9N3O2 + tRNA(His)_C10H17O10PR2(C5H8O6PR)n -> Diphosphate_P2H4O7 + AMP_C10H14N5O7P + L-Histidyl-tRNA(His)_C16H24N3O11PR2(C5H8O6PR)n in the mitochondrion. L-Histidine:tRNA(His) ligase (AMP-forming), encoded by PAS_chr1-3_0244.
- ATP_C10H16N5O13P3 + L-Asparagine_C4H8N2O3 + tRNA(Asn)_C10H17O10PR2(C5H8O6PR)n -> Diphosphate_P2H4O7 + AMP_C10H14N5O7P + L-Asparaginyl-tRNA(Asn)_C14H23N2O12PR2(C5H8O6PR)n in the mitochondrion. L-Asparagine:tRNA(Asn) ligase (AMP-forming), encoded by PAS_chr1-1_0392.
- ATP_C10H16N5O13P3 + L-Asparagine_C4H8N2O3 + tRNA(Asn)_C10H17O10PR2(C5H8O6PR)n -> Diphosphate_P2H4O7 + AMP_C10H14N5O7P + L-Asparaginyl-tRNA(Asn)_C14H23N2O12PR2(C5H8O6PR)n in the cytosol. L-Asparagine:tRNA(Asn) ligase (AMP-forming), encoded by PAS_chr1-1_0390.
- ATP_C10H16N5O13P3 + L-Threonine_C4H9NO3 + tRNA(Thr)_C10H17O10PR2(C5H8O6PR)n -> Diphosphate_P2H4O7 + AMP_C10H14N5O7P + L-Threonyl-tRNA(Thr)_C14H24NO12PR2(C5H8O6PR)n in the mitochondrion. L-Threonine:tRNA(Thr) ligase (AMP-forming), encoded by PAS_chr2-1_0673.
- ATP_C10H16N5O13P3 + L-Threonine_C4H9NO3 + tRNA(Thr)_C10H17O10PR2(C5H8O6PR)n -> Diphosphate_P2H4O7 + AMP_C10H14N5O7P + L-Threonyl-tRNA(Thr)_C14H24NO12PR2(C5H8O6PR)n in the cytosol. L-Threonine:tRNA(Thr) ligase (AMP-forming), encoded by PAS_chr2-2_0238.
- ATP_C10H16N5O13P3 + L-Leucine_C6H13NO2 + tRNA(Leu)_C15H21N5O10PR(C5H8O6PR)n -> Diphosphate_P2H4O7 + AMP_C10H14N5O7P + L-Leucyl-tRNA_C21H32N6O11PR(C5H8O6PR)n in the mitochondrion. L-Leucine:tRNA(Leu) ligase (AMP-forming), encoded by PAS_chr1-4_0534.
- ATP_C10H16N5O13P3 + L-Leucine_C6H13NO2 + tRNA(Leu)_C15H21N5O10PR(C5H8O6PR)n -> Diphosphate_P2H4O7 + AMP_C10H14N5O7P + L-Leucyl-tRNA_C21H32N6O11PR(C5H8O6PR)n in the cytosol. L-Leucine:tRNA(Leu) ligase (AMP-forming), encoded by PAS_chr4_0393.
- ATP_C10H16N5O13P3 + L-Isoleucine_C6H13NO2 + tRNA(Ile)_C15H21N5O10PR(C5H8O6PR)n -> Diphosphate_P2H4O7 + AMP_C10H14N5O7P + L-Isoleucyl-tRNA(Ile)_C21H32N6O11PR(C5H8O6PR)n in the mitochondrion. L-Isoleucine:tRNA(Ile) ligase (AMP-forming), encoded by PAS_chr2-1_0123.
- ATP_C10H16N5O13P3 + L-Isoleucine_C6H13NO2 + tRNA(Ile)_C15H21N5O10PR(C5H8O6PR)n -> Diphosphate_P2H4O7 + AMP_C10H14N5O7P + L-Isoleucyl-tRNA(Ile)_C21H32N6O11PR(C5H8O6PR)n in the cytosol. L-Isoleucine:tRNA(Ile) ligase (AMP-forming), encoded by PAS_chr4_0709.
- ATP_C10H16N5O13P3 + L-Lysine_C6H14N2O2 + tRNA(Lys)_C10H17O10PR2(C5H8O6PR)n -> Diphosphate_P2H4O7 + AMP_C10H14N5O7P + L-Lysyl-tRNA_C16H29N2O11PR2(C5H8O6PR)n in the mitochondrion. L-Lysine:tRNALys ligase (AMP-forming), encoded by PAS_chr1-1_0047.
- ATP_C10H16N5O13P3 + L-Lysine_C6H14N2O2 + tRNA(Lys)_C10H17O10PR2(C5H8O6PR)n -> Diphosphate_P2H4O7 + AMP_C10H14N5O7P + L-Lysyl-tRNA_C16H29N2O11PR2(C5H8O6PR)n in the cytosol. L-Lysine:tRNALys ligase (AMP-forming), encoded by PAS_chr3_0949.
- ATP_C10H16N5O13P3 + L-Alanine_C3H7NO2 + tRNA(Ala)_C10H17O10PR2(C5H8O6PR)n -> Diphosphate_P2H4O7 + AMP_C10H14N5O7P + L-Alanyl-tRNA_C13H22NO11PR2(C5H8O6PR)n in the cytosol. L-Alanine:tRNA(Ala) ligase (AMP-forming), encoded by PAS_chr3_0462.
- ATP_C10H16N5O13P3 + L-Alanine_C3H7NO2 + tRNA(Ala)_C10H17O10PR2(C5H8O6PR)n -> Diphosphate_P2H4O7 + AMP_C10H14N5O7P + L-Alanyl-tRNA_C13H22NO11PR2(C5H8O6PR)n in the mitochondrion. L-Alanine:tRNA(Ala) ligase (AMP-forming), no gene assigned.
- ATP_C10H16N5O13P3 + L-Valine_C5H11NO2 + tRNA(Val)_C15H21N5O10PR(C5H8O6PR)n -> Diphosphate_P2H4O7 + AMP_C10H14N5O7P + L-Valyl-tRNA(Val)_C20H30N6O11PR(C5H8O6PR)n in the cytosol. L-Valine:tRNAVal ligase (AMP-forming), encoded by PAS_chr3_0754.
- ATP_C10H16N5O13P3 + L-Valine_C5H11NO2 + tRNA(Val)_C15H21N5O10PR(C5H8O6PR)n -> Diphosphate_P2H4O7 + AMP_C10H14N5O7P + L-Valyl-tRNA(Val)_C20H30N6O11PR(C5H8O6PR)n in the mitochondrion. L-Valine:tRNAVal ligase (AMP-forming), encoded by PAS_chr3_0754.
- ATP_C10H16N5O13P3 + H2O_H2O + L-Glutamine_C5H10N2O3 + L-Aspartyl-tRNA(Asn)_C14H22NO13PR2(C5H8O6PR)n -> ADP_C10H15N5O10P2 + Orthophosphate_H3PO4 + L-Glutamate_C5H9NO4 + L-Asparaginyl-tRNA(Asn)_C14H23N2O12PR2(C5H8O6PR)n in the cytosol. Asp-tRNA(Asn):L-glutamine amido-ligase (ADP-forming), encoded by PAS_chr2-1_0400.
- ATP_C10H16N5O13P3 + L-Glutamate_C5H9NO4 + tRNA(Glu)_C15H21N5O10PR(C5H8O6PR)n -> Diphosphate_P2H4O7 + AMP_C10H14N5O7P + L-Glutamyl-tRNA(Glu)_C20H28N6O13PR(C5H8O6PR)n in the cytosol. L-Glutamate:tRNA(Glu) ligase (AMP-forming), encoded by PAS_chr1-4_0598.
- ATP_C10H16N5O13P3 + H2O_H2O + L-Glutamine_C5H10N2O3 + L-Aspartyl-tRNA(Asn)_C14H22NO13PR2(C5H8O6PR)n -> ADP_C10H15N5O10P2 + Orthophosphate_H3PO4 + L-Glutamate_C5H9NO4 + L-Asparaginyl-tRNA(Asn)_C14H23N2O12PR2(C5H8O6PR)n in the mitochondrion. Asp-tRNA(Asn):L-glutamine amido-ligase (ADP-forming), encoded by PAS_chr4_0705.
- ATP_C10H16N5O13P3 + L-Glutamate_C5H9NO4 + tRNA(Glu)_C15H21N5O10PR(C5H8O6PR)n -> Diphosphate_P2H4O7 + AMP_C10H14N5O7P + L-Glutamyl-tRNA(Glu)_C20H28N6O13PR(C5H8O6PR)n in the mitochondrion. L-Glutamate:tRNA(Glu) ligase (AMP-forming), encoded by PAS_chr1-1_0241.
- ATP_C10H16N5O13P3 + H2O_H2O + L-Glutamine_C5H10N2O3 + L-Glutamyl-tRNA(Gln)_C20H28N6O13PR(C5H8O6PR)n -> ADP_C10H15N5O10P2 + Orthophosphate_H3PO4 + L-Glutamate_C5H9NO4 + Glutaminyl-tRNA_C20H29N7O12PR(C5H8O6PR)n in the cytosol. Glu-tRNA(Gln):L-glutamine amido-ligase(ADP-forming), encoded by PAS_chr2-1_0400.
- ATP_C10H16N5O13P3 + H2O_H2O + L-Glutamine_C5H10N2O3 + L-Glutamyl-tRNA(Gln)_C20H28N6O13PR(C5H8O6PR)n -> ADP_C10H15N5O10P2 + Orthophosphate_H3PO4 + L-Glutamate_C5H9NO4 + Glutaminyl-tRNA_C20H29N7O12PR(C5H8O6PR)n in the mitochondrion. Glu-tRNA(Gln):L-glutamine amido-ligase(ADP-forming), encoded by PAS_chr4_0705.
- tRNA_C10H17O10PR2(C5H8O6PR)n <-> tRNAP in the mitochondrion. tRNA-uridine uracilmutase, encoded by PAS_chr2-1_0777 or PAS_chr4_0178 or PAS_chr2-1_0090.
- tRNA(Ala)_C10H17O10PR2(C5H8O6PR)n + S-Adenosyl-L-methionine_C15H22N6O5S <-> S-Adenosyl-L-homocysteine_C14H20N6O5S + tRNA containing N2-methylguanine_C11H16N5O8P(C5H8O6PR)n(C5H8O6PR)n in the mitochondrion. S-Adenosyl-L-methionine:tRNA guanine N2-methyltransferase, encoded by PAS_chr2-1_0090.
- Protein_C2H4NO2R(C2H2NOR)n + L-Arginyl-tRNA(Arg)_C21H33N9O11PR(C5H8O6PR)n -> tRNA(Arg)_C15H21N5O10PR(C5H8O6PR)n + L-Arginyl-protein_C8H16N5O3R(C2H2NOR)n in the cytosol. L-Arginyl-tRNA:protein arginyltransferase, encoded by PAS_chr4_0401.
- ATP_C10H16N5O13P3 + L-Arginine_C6H14N4O2 + tRNA(Arg)_C15H21N5O10PR(C5H8O6PR)n -> Diphosphate_P2H4O7 + AMP_C10H14N5O7P + L-Arginyl-tRNA(Arg)_C21H33N9O11PR(C5H8O6PR)n in the cytosol. L-Arginine:tRNA(Arg) ligase (AMP-forming), encoded by PAS_chr3_0166.